Tyrosine metabolism in an organism or community that the file does not name
Subsystem of Model Exported from COBRA Toolbox (emilpaulitz/PCM), a genome-scale metabolic model of an organism or community that the file does not name. It holds 6 reactions and 18 genes.

- O2, oxygen + 2 L-Tyrosine => 2 3,4-Dihydroxy-L-phenylalanine in the chloroplast. 1,2-benzenediol:oxygen oxidoreductase (EC 1.10.3.1, 1.14.18.1), encoded by LOC125191982 or LOC125203810.
- O2, oxygen + 2 3,4-Dihydroxy-L-phenylalanine => 2 H2O, water + 2 Dopaquinone in the chloroplast. 3,4-dihydroxy-L-phenylalanine:oxygen oxidoreductase (EC 1.10.3.1, 1.14.18.1), encoded by LOC125191982 or LOC125203810.
- O2, oxygen + L-Tyrosine <=> H2O, water + Dopaquinone in the chloroplast. L-Tyrosine,L-dopa:oxygen oxidoreductase (EC 1.10.3.1, 1.14.18.1), encoded by LOC125191982 or LOC125203810.
- H2O, water + NAD+ + Succinate semialdehyde => NADH + H+, proton + Succinate in the chloroplast. succinate-semialdehyde:NAD+ oxidoreductase (EC 1.2.1.16, 1.2.1.24), encoded by Potri.016G102000 or Potri.010G174000 or Potri.008G081900. Evidence and GPR from Uniprot or BRENDA
- NADH + H+, proton + 4-Hydroxyphenylacetaldehyde => NAD+ + 4-Hydroxyphenylethanol in the chloroplast. 4-hydroxyphenylethanol:NAD+ oxidoreductase (EC 1.1.1.90), encoded by lcl_NC_062966.1_prot_XP_047958713.1_2027 or lcl_NC_062966.1_prot_XP_047960775.1_4571 or lcl_NC_062966.1_prot_XP_047960776.1_4572 or lcl_NC_062967.1_prot_XP_047964327.1_5858. Evidence and GPR from Uniprot or BRENDA
- 2 H+, proton + Fumarate + Acetoacetate => H2O, water + 4-Fumarylacetoacetate in the chloroplast. 4-fumarylacetoacetate fumarylhydrolase (EC 3.7.1.2), encoded by GRMZM2G177937_T02.CDS or GRMZM2G177937_T01.CDS or GRMZM2G177937_T03.CDS or GRMZM2G088305_T01.CDS or GRMZM2G029566_T02.CDS or GRMZM2G093359_T02.CDS or GRMZM2G029566_T01.CDS or GRMZM2G093359_T01.CDS or GRMZM2G029566_T03.CDS. Evidence and GPR from Uniprot or BRENDA

Genes: LOC125191982, LOC125203810, lcl_NC_062966.1_prot_XP_047958713.1_2027, lcl_NC_062966.1_prot_XP_047960775.1_4571, lcl_NC_062966.1_prot_XP_047960776.1_4572, lcl_NC_062967.1_prot_XP_047964327.1_5858, GRMZM2G177937_T02.CDS, GRMZM2G177937_T01.CDS, GRMZM2G177937_T03.CDS, GRMZM2G088305_T01.CDS, GRMZM2G029566_T02.CDS, GRMZM2G093359_T02.CDS, GRMZM2G029566_T01.CDS, GRMZM2G093359_T01.CDS, GRMZM2G029566_T03.CDS, Potri.016G102000, Potri.010G174000, Potri.008G081900